SRR9222338.asm1 (Gibbons-Lab/2021_microbiome_course_data): Fructose and mannose metabolism
Organism: an organism or community that the file does not name
7 reactions and 10 genes.
The model file names no subsystems; reactions are grouped by the subsystem or pathway that their identifiers have in BiGG, VMH, KEGG or MetaCyc, so a group may be only a fragment of its pathway.

- ATP + D-Galactose → ADP + D-Galactose 6-phosphate + H+ in the cytosol. A6PAG, no gene assigned.
- CTP + D-Fructose 6-phosphate → CDP + D-Fructose 1,6-bisphosphate + H+ in the cytosol. CD6P, encoded by k79_115_27 or k79_727_1.
- D-Fructose 1-phosphate ⇌ Dihydroxyacetone phosphate + D-Glyceraldehyde in the cytosol. D Fructose 1 phosphate D glyceraldehyde 3 phosphate lyase (EC 4.1.2.13), encoded by k79_3146_2 or k79_4376_3. Rhea 30851, 30852; KEGG R02568; MetaNetX MNXR99460.
- D-Fructose 6-phosphate + ITP → D-Fructose 1,6-bisphosphate + H+ + IDP in the cytosol. ID6P, encoded by k79_115_27 or k79_727_1.
- GTP + H+ + D-Mannose 1-phosphate → GDP-D-mannose + Diphosphate in the cytosol. Mannose 1 phosphate guanylyltransferase (EC 2.7.7.13), encoded by k79_111_186 or k79_1283_2 or k79_2572_15. Rhea 15229, 15230; KEGG R00885; MetaNetX MNXR101375.
- NAD+ + D-Sorbitol → D-Fructose + H+ + NADH in the cytosol. D sorbitol dehydrogenase  D fructose producing (EC 1.1.1.14, 1.1.1.15), encoded by k79_111_11 or k79_2994_2 or k79_3956_1. Rhea 33031, 33032; KEGG R00875; MetaNetX MNXR104283.
- D-Fructose 6-phosphate + UTP → D-Fructose 1,6-bisphosphate + H+ + UDP in the cytosol. UTP:D-fructose-6-phosphate 1-phosphotransferase EC:2.7.1.11, encoded by k79_115_27 or k79_727_1. MetaNetX MNXR105312.

Genes: k79_115_27, k79_727_1, k79_3146_2, k79_4376_3, k79_111_186, k79_1283_2, k79_2572_15, k79_111_11, k79_2994_2, k79_3956_1